Cardiolipin Biosynthesis CL(18:0/14:0/18:1(9Z)/18:1(9Z)) (SMP0289262)

Organism: Mus musculus
Category: Metabolite Pathway / Metabolic

Summary
Cardiolipin (CL) is an important component of the inner mitochondrial membrane where it constitutes about 20% of the total lipid composition. It is essential for the optimal function of numerous enzymes that are involved in mitochondrial energy metabolism (Wikipedia). Cardiolipin biosynthesis occurs mainly in the mitochondria, but there also exists an alternative synthesis route for CDP-diacylglycerol that takes place in the endoplasmic reticulum. This second route may supplement this pathway. All membrane-localized enzymes are coloured dark green in the image. First, dihydroxyacetone phosphate (or glycerone phosphate) from glycolysis is used by the cytosolic enzyme glycerol-3-phosphate dehydrogenase [NAD(+)] to synthesize sn-glycerol 3-phosphate. Second, the mitochondrial outer membrane enzyme glycerol-3-phosphate acyltransferase esterifies an acyl-group to the sn-1 position of sn-glycerol 3-phosphate to form 1-acyl-sn-glycerol 3-phosphate (lysophosphatidic acid or LPA). Third, the enzyme 1-acyl-sn-glycerol-3-phosphate acyltransferase converts LPA into phosphatidic acid (PA or 1,2-diacyl-sn-glycerol 3-phosphate) by esterifying an acyl-group to the sn-2 position of the glycerol backbone. PA is then transferred to the inner mitochondrial membrane to continue cardiolipin synthesis. Fourth, magnesium-dependent phosphatidate cytidylyltransferase catalyzes the conversion of PA into CDP-diacylglycerol. Fifth, CDP-diacylglycerol--glycerol-3-phosphate 3-phosphatidyltransferase synthesizes phosphatidylglycerophosphate (PGP). Sixth, phosphatidylglycerophosphatase and protein-tyrosine phosphatase dephosphorylates PGP to form phosphatidylglycerol (PG). Last, cardiolipin synthase catalyzes the synthesis of cardiolipin by transferring a phosphatidyl group from a second CDP-diacylglycerol to PG. It requires a divalent metal cation cofactor.

References
PMID 3027100, PMID 3755721, PMID 3015943, PMID 1721057, PMID 16682971, PMID 16141072